Pathway: Nucleotide metabolism - Nitrososphaera viennensis
KEGG pathway nvn01232
Organism: Nitrososphaera viennensis (Prokaryotes > Archaea > Nitrososphaerota > Nitrososphaera)
Projected from a reference pathway through KEGG orthologs, so not all of it need apply to this organism.
Class: Pathway map

## Pyrimidine ribonucleotide biosynthesis, UMP => UDP/UTP,CDP/CTP (module M00052, complete in this genome)
1. UMP <=> UDP. ATP + UMP <=> ADP + UDP (R00158, EC 2.7.4.22). Catalysed by uridylate kinase: pyrH (NVIE_027910).
2. UDP <=> UTP. ATP + UDP <=> ADP + UTP (R00156, EC 2.7.4.6). Catalysed by nucleoside-diphosphate kinase: NVIE_029280.
3. UTP => CTP. ATP + UTP + Ammonia <=> ADP + Orthophosphate + CTP (R00571, EC 6.3.4.2). Catalysed by CTP synthase: pyrG (NVIE_005520). Alternatively: ATP + UTP + L-Glutamine + H2O <=> ADP + Orthophosphate + CTP + L-Glutamate (R00573, EC 6.3.4.2). Catalysed by CTP synthase: pyrG.
4. CTP <=> CDP. ATP + CDP <=> ADP + CTP (R00570, EC 2.7.4.6). Catalysed by nucleoside-diphosphate kinase: NVIE_029280.

## Adenine ribonucleotide biosynthesis, IMP => ADP,ATP (module M00049, complete in this genome)
1. IMP => N6-(1,2-Dicarboxyethyl)-AMP. GTP + IMP + L-Aspartate <=> GDP + Orthophosphate + N6-(1,2-Dicarboxyethyl)-AMP (R01135, EC 6.3.4.4). Catalysed by adenylosuccinate synthase: purA (NVIE_017070).
2. N6-(1,2-Dicarboxyethyl)-AMP => AMP. N6-(1,2-Dicarboxyethyl)-AMP <=> Fumarate + AMP (R01083, EC 4.3.2.2). Catalysed by adenylosuccinate lyase: purB (NVIE_015170).
3. AMP <=> ADP. ATP + AMP <=> 2 ADP (R00127, EC 2.7.4.3). Catalysed by adenylate kinase: adkA (NVIE_1414); adenylate kinase: NVIE_022570.
4. ADP <=> ATP. ATP + NDP <=> ADP + Nucleoside triphosphate (R00331, EC 2.7.4.6). Catalysed by nucleoside-diphosphate kinase: NVIE_029280.

## Deoxyribonucleotide biosynthesis, ADP/GDP/CDP/UDP => dATP/dGTP/dCTP/dUTP (module M00053, partly present)
1. ADP => dADP. dADP + Thioredoxin disulfide + H2O <=> Thioredoxin + ADP (R02017, EC 1.17.4.1). Catalysed by ribonucleoside-diphosphate reductase alpha chain: nrdZ (NVIE_020270).
2. dADP <=> dATP. ATP + dADP <=> ADP + dATP (R01137, EC 2.7.4.6). Catalysed by nucleoside-diphosphate kinase: NVIE_029280.
3. New starting compound: GDP => dGDP. dGDP + Thioredoxin disulfide + H2O <=> GDP + Thioredoxin (R02019, EC 1.17.4.1). Catalysed by ribonucleoside-diphosphate reductase alpha chain: nrdZ.
4. dGDP <=> dGTP. ATP + dGDP <=> ADP + dGTP (R01857, EC 2.7.4.6). Catalysed by nucleoside-diphosphate kinase: NVIE_029280.
5. New starting compound: CDP => dCDP. dCDP + Thioredoxin disulfide + H2O <=> Thioredoxin + CDP (R02024, EC 1.17.4.1). Catalysed by ribonucleoside-diphosphate reductase alpha chain: nrdZ.
6. dCDP <=> dCTP. ATP + dCDP <=> ADP + dCTP (R02326, EC 2.7.4.6). Catalysed by nucleoside-diphosphate kinase: NVIE_029280.
7. New starting compound: UDP <=> dUDP. dUDP + Thioredoxin disulfide + H2O <=> Thioredoxin + UDP (R02018, EC 1.17.4.1). Catalysed by ribonucleoside-diphosphate reductase alpha chain: nrdZ.
8. dUDP <=> dUTP. ATP + dUDP <=> ADP + dUTP (R02331, EC 2.7.4.6). Catalysed by nucleoside-diphosphate kinase: NVIE_029280.

## Guanine ribonucleotide biosynthesis, IMP => GDP,GTP (module M00050, partly present)
1. IMP => Xanthosine 5'-phosphate. IMP + NAD+ + H2O <=> Xanthosine 5'-phosphate + NADH + H+ (R01130, EC 1.1.1.205). Catalysed by IMP dehydrogenase: guaB (NVIE_023430).
2. Xanthosine 5'-phosphate => GMP. ATP + Xanthosine 5'-phosphate + Ammonia <=> AMP + Diphosphate + GMP (R01230, EC 6.3.5.2). Catalysed by GMP synthase (glutamine-hydrolysing): guaA (NVIE_023300). Alternatively: ATP + Xanthosine 5'-phosphate + L-Glutamine + H2O <=> AMP + Diphosphate + GMP + L-Glutamate (R01231, EC 6.3.5.2). Catalysed by GMP synthase (glutamine-hydrolysing): guaA.
3. GMP <=> GDP. Reaction R00332. No gene is listed for this step.
4. GDP <=> GTP. ATP + GDP <=> ADP + GTP (R00330, EC 2.7.4.6). Catalysed by nucleoside-diphosphate kinase: NVIE_029280.

## Further reactions
* dTMP => dTDP. ATP + dTMP <=> ADP + dTDP (R02094, EC 2.7.4.9). Catalysed by dTMP kinase: NVIE_020810, NVIE_027930, tmk (NVIE_2133).
* dTDP <=> dTTP. ATP + dTDP <=> ADP + dTTP (R02093, EC 2.7.4.6). Catalysed by nucleoside-diphosphate kinase: NVIE_029280.
* Adenine <=> AMP. AMP + Diphosphate <=> Adenine + 5-Phospho-alpha-D-ribose 1-diphosphate (R00190, EC 2.4.2.7). Catalysed by adenine phosphoribosyltransferase: apt (NVIE_017210).
* CMP <=> CDP. ATP + CMP <=> ADP + CDP (R00512, EC 2.7.4.25). Catalysed by CMP/dCMP kinase: NVIE_013860.
* dCMP => dUMP. dCMP + H2O <=> dUMP + Ammonia (R01663, EC 3.5.4.12). Catalysed by dCMP deaminase: NVIE_018420.
* dUMP => dUDP. ATP + dUMP <=> ADP + dUDP (R02098, EC 2.7.4.9). Catalysed by dTMP kinase: NVIE_020810, NVIE_027930, tmk.
* dCMP <=> dCDP. ATP + dCMP <=> ADP + dCDP (R01665, EC 2.7.4.25). Catalysed by CMP/dCMP kinase: NVIE_013860.
* ATP => dATP. ATP + Formate <=> dATP + CO2 + H2O (R11634, EC 1.1.98.6). Catalysed by ribonucleoside-triphosphate reductase (formate): NVIE_020280.
* GTP => dGTP. GTP + Formate <=> dGTP + CO2 + H2O (R11633, EC 1.1.98.6). Catalysed by ribonucleoside-triphosphate reductase (formate): NVIE_020280.
* UTP => dUTP. UTP + Formate <=> dUTP + CO2 + H2O (R11635, EC 1.1.98.6). Catalysed by ribonucleoside-triphosphate reductase (formate): NVIE_020280.
* CTP => dCTP. CTP + Formate <=> dCTP + CO2 + H2O (R11636, EC 1.1.98.6). Catalysed by ribonucleoside-triphosphate reductase (formate): NVIE_020280.
* XTP => Xanthosine 5'-phosphate. XTP + H2O <=> Xanthosine 5'-phosphate + Diphosphate (R02720, EC 3.6.1.66). Catalysed by XTP/dITP diphosphohydrolase: NVIE_013570.
* dIDP <=> dITP. ATP + dIDP <=> ADP + dITP (R03530, EC 2.7.4.6). Catalysed by nucleoside-diphosphate kinase: NVIE_029280.
* dITP => 2'-Deoxyinosine 5'-phosphate. dITP + H2O <=> 2'-Deoxyinosine 5'-phosphate + Diphosphate (R03531, EC 3.6.1.66). Catalysed by XTP/dITP diphosphohydrolase: NVIE_013570.
* IDP <=> ITP. ATP + IDP <=> ADP + ITP (R00722, EC 2.7.4.6). Catalysed by nucleoside-diphosphate kinase: NVIE_029280.
* dAMP <=> dADP. ATP + dAMP <=> ADP + dADP (R01547, EC 2.7.4.3). Catalysed by adenylate kinase: adkA; adenylate kinase: NVIE_022570.

## Modules complete in this genome
* Adenine ribonucleotide biosynthesis, IMP => ADP,ATP (M00049)
* Pyrimidine ribonucleotide biosynthesis, UMP => UDP/UTP,CDP/CTP (M00052)
